Nucleotide sugar metabolism in Salmonella enterica subsp enterica serovar Enteritidis str 653049 13 19
Subsystem of AGORA2 Salmonella enterica subsp enterica serovar Enteritidis str 653049 13 19, a genome-scale metabolic model of Salmonella enterica subsp enterica serovar Enteritidis str 653049 13 19, version 2.01. It holds 6 reactions and 16 genes.

1. GTP:alpha-D-glucose-1-phosphate guanylyltransferase
   D-Glucose 1-phosphate + GTP + proton => GDP-glucose + Diphosphate  (cytosol)
   Genes: SEEE1319_RS32115 or WP_000011576.1

2. CDP-3,6-dideoxy-D-glucose 2-epimerase
   CDP-3,6-dideoxy-D-glucose <=> CDP-3,6-dideoxy-D-mannose  (cytosol)
   Genes: WP_000866685.1 or SEEE1319_RS25905

3. ADP:glucose-1-phosphate adenylyltransferase
   ADP + D-Glucose 1-phosphate + proton <=> ADP alpha-D-glucoside(2-) + hydrogenphosphate  (cytosol)
   Genes: WP_001092251.1

4. Glucose-1-Phosphate Thymidylyltransferase, EC 2.7.7.24
   dTTP + D-Glucose 1-phosphate + proton => dTDP-glucose(2-) + Diphosphate  (cytosol)
   Genes: SEEE1319_RS25890 or WP_000857535.1 or SEEE1319_RS38760 or WP_000676080.1
   MetaNetX MNXR69063

5. DTDPglucose 4, 6-Dehydratase, EC 4.2.1.46
   dTDP-glucose(2-) => dTDP-4-dehydro-6-deoxy-alpha-D-glucose(2-) + Water  (cytosol)
   Genes: WP_000697848.1 or SEEE1319_RS38770 or WP_000822143.1 or SEEE1319_RS25895 or SEEE1319_RS38725
   MetaNetX MNXR5009

6. ATP:D-ribose-5-phosphate 1-phosphotransferase
   ATP + alpha-D-Ribose 5-phosphate <=> ADP + proton + D-Ribose 1,5-bisphosphate  (cytosol)
   Genes: WP_000068095.1 or SEEE1319_RS27445